# Cardiolipin Biosynthesis CL(18:0/18:1(9Z)/22:6(4Z,7Z,10Z,13Z,16Z,19Z)/18:0) (SMP0028200, PW029077)

Organism: Homo sapiens
Category: Metabolite Pathway / Metabolic

## Summary
Cardiolipin (CL) is an important component of the inner mitochondrial membrane where it constitutes about 20% of the total lipid composition. It is essential for the optimal function of numerous enzymes that are involved in mitochondrial energy metabolism. (Wikipedia) Cardiolipin biosynthesis occurs mainly in the mitochondria, but there also exists an alternative synthesis route for CDP-diacylglycerol that takes place in the endoplasmic reticulum. This second route may supplement this pathway. All membrane-localized enzymes are coloured dark green in the image. First, dihydroxyacetone phosphate (or glycerone phosphate) from glycolysis is used by the cytosolic enzyme glycerol-3-phosphate dehydrogenase [NAD(+)] to synthesize sn-glycerol 3-phosphate. Second, the mitochondrial outer membrane enzyme glycerol-3-phosphate acyltransferase esterifies an acyl-group to the sn-1 position of sn-glycerol 3-phosphate to form 1-acyl-sn-glycerol 3-phosphate (lysophosphatidic acid or LPA). Third, the enzyme 1-acyl-sn-glycerol-3-phosphate acyltransferase converts LPA into phosphatidic acid (PA or 1,2-diacyl-sn-glycerol 3-phosphate) by esterifying an acyl-group to the sn-2 position of the glycerol backbone. PA is then transferred to the inner mitochondrial membrane to continue cardiolipin synthesis. Fourth, magnesium-dependent phosphatidate cytidylyltransferase catalyzes the conversion of PA into CDP-diacylglycerol. Fifth, CDP-diacylglycerol--glycerol-3-phosphate 3-phosphatidyltransferase synthesizes phosphatidylglycerophosphate (PGP). Sixth, phosphatidylglycerophosphatase and protein-tyrosine phosphatase dephosphorylates PGP to form phosphatidylglycerol (PG). Last, cardiolipin synthase catalyzes the synthesis of cardiolipin by transferring a phosphatidyl group from a second CDP-diacylglycerol to PG. It requires a divalent metal cation cofactor.

## Reactions
1. NADH + Dihydroxyacetone phosphate + Hydrogen Ion => NAD + Glycerol 3-phosphate; enzyme: Glycerol-3-phosphate dehydrogenase [NAD(+)], cytoplasmic (GPD1)
2. Stearoyl-CoA + Glycerol 3-phosphate => Coenzyme A + LPA(18:0/0:0); enzyme: Glycerol-3-phosphate acyltransferase 1, mitochondrial (GPAM)
3. LPA(18:0/0:0) + Oleoyl-CoA => Coenzyme A + PA(18:0/18:1(9Z)); enzyme: 1-acyl-sn-glycerol-3-phosphate acyltransferase epsilon (AGPAT5)
4. Cytidine triphosphate + PA(18:0/18:1(9Z)) => CDP-DG(18:0/18:1(9Z)) + Pyrophosphate; enzyme: Phosphatidate cytidylyltransferase 2 (CDS2); EC 2.7.7.41
5. CDP-DG(18:0/18:1(9Z)) + Glycerol 3-phosphate => Cytidine monophosphate + PGP(18:0/18:1(9Z)); enzyme: CDP-diacylglycerol--glycerol-3-phosphate 3-phosphatidyltransferase, mitochondrial (PGS1); EC 2.7.8.5
6. Water + PGP(18:0/18:1(9Z)) => PG(18:0/18:1(9Z)) + Phosphate; enzyme: Phosphatidylglycerophosphatase and protein-tyrosine phosphatase 1 (PTPMT1)
7. PG(18:0/18:1(9Z)) + CDP-DG(22:6(4Z,7Z,10Z,13Z,16Z,19Z)/18:0) => Cytidine monophosphate + CL(18:0/18:1(9Z)/22:6(4Z,7Z,10Z,13Z,16Z,19Z)/18:0); enzyme: Cardiolipin synthase (CRLS1)

## Linked pathways
Glycolysis via Dihydroxyacetone phosphate

## Proteins
Phosphatidate cytidylyltransferase 2 (CDS2, O95674); Cardiolipin synthase (CRLS1, Q9UJA2); CDP-diacylglycerol--glycerol-3-phosphate 3-phosphatidyltransferase, mitochondrial (PGS1, Q32NB8); Glycerol-3-phosphate acyltransferase 1, mitochondrial (GPAM, Q9HCL2); Glycerol-3-phosphate dehydrogenase [NAD(+)], cytoplasmic (GPD1, P21695); Phosphatidylglycerophosphatase and protein-tyrosine phosphatase 1 (PTPMT1, Q8WUK0); 1-acyl-sn-glycerol-3-phosphate acyltransferase epsilon (AGPAT5, Q9NUQ2)

## Metabolites
CDP-DG(18:0/18:1(9Z)); CDP-DG(22:6(4Z,7Z,10Z,13Z,16Z,19Z)/18:0); CL(18:0/18:1(9Z)/22:6(4Z,7Z,10Z,13Z,16Z,19Z)/18:0); Coenzyme A; Cytidine monophosphate; Cytidine triphosphate; Dihydroxyacetone phosphate; Glycerol 3-phosphate; Hydrogen Ion; LPA(18:0/0:0); NAD; NADH; Oleoyl-CoA; PA(18:0/18:1(9Z)); PG(18:0/18:1(9Z)); PGP(18:0/18:1(9Z)); Phosphate; Pyrophosphate; Stearoyl-CoA; Water

## References
PMID 16678169, PMID 21173190, PMID 22409430, PMID 18238778, PMID 16460752, PMID 24549054, PMID 7772607, PMID 14702039, PMID 17974005